filtered-Reactions.tbl (DriesClose/Validation-PaRMMoSaHN): inosine-5'-phosphate biosynthesis I
Organism: an organism or community that the file does not name
9 reactions and 5 genes.

1. N6-(1,2-dicarboxyethyl)AMP AMP-lyase (fumarate-forming), EC 4.3.2.2
   Adenylosuccinate ⇌ AMP + Fumarate  (cytosol)
   Genes: EABAIN_08855

2. 1-(5'-Phosphoribosyl)-5-amino-4-(N-succinocarboxamide)-imidazole AMP-lyase, EC 4.3.2.2
   SAICAR ⇌ H+ + Fumarate + AICAR  (cytosol)
   Genes: EABAIN_08855

3. 10-Formyltetrahydrofolate:5'-phosphoribosyl-5-amino-4-imidazolecarboxamide formyltransferase, EC 2.1.2.3
   10-Formyltetrahydrofolate + AICAR ⇌ Tetrahydrofolate + FAICAR  (cytosol)
   Genes: EABAIN_07835

4. IMP 1,2-hydrolase (decyclizing), EC 3.5.4.10
   H2O + IMP ⇌ FAICAR  (cytosol)
   Genes: EABAIN_07835

5. 5-amino-1-(5-phospho-D-ribosyl)imidazole:carbon-dioxide ligase (ADP-forming), EC 6.3.4.18
   ATP + H2CO3 + AIR → Phosphate + H+ + ADP + 5-phosphoribosyl-5-carboxyaminoimidazole  (cytosol)
   Genes: EABAIN_07805

6. 5-carboxyamino-1-(5-phospho-D-ribosyl)imidazole carboxymutase, EC 5.4.99.18
   5-phosphoribosyl-5-carboxyaminoimidazole ⇌ 5'-Phosphoribosyl-4-carboxy-5-aminoimidazole  (cytosol)
   Genes: EABAIN_07810

7. 1-(5-Phosphoribosyl)-5-amino-4-carboxyimidazole:L-aspartate ligase (ADP-forming), EC 6.3.2.6
   ATP + L-Aspartate + 5'-Phosphoribosyl-4-carboxy-5-aminoimidazole → Phosphate + H+ + ADP + SAICAR  (cytosol)
   Genes: EABAIN_07915

8. NCAIR synthetase and NCAIR mutase, EC 6.3.4.18
   ATP + H2CO3 + AIR → Phosphate + H+ + ADP + 5'-Phosphoribosyl-4-carboxy-5-aminoimidazole  (cytosol)
   Genes: EABAIN_07805

9. phosphoribosylaminoimidazole carboxylase (ATP-dependent), EC 6.3.4.18
   H2O + CO2 + ATP + AIR → Phosphate + 2 H+ + ADP + 5'-Phosphoribosyl-4-carboxy-5-aminoimidazole  (cytosol)
   Genes: EABAIN_07805